iRC1080-Chapman2 (AaronGao95/MNA): Glycerolipid metabolism (part 1 of 4)
Organism: an organism or community that the file does not name
348 reactions and 49 genes.

- Glycerol 3-phosphate + Palmitoyl-ACP (n-C16:0ACP) -> 1-hexadecanoyl-sn-glycerol 3-phosphate + acyl carrier protein in the chloroplast. glycerol-3-phosphate acyltransferase (C16:0) (EC 2.3.1.15), encoded by CRv4_Au5.s13.g4608.t1 and CRv4_Au5.s2.g9657.t1.
- 1-hexadecanoyl-sn-glycerol 3-phosphate + cis-octadec-9-enoyl-[acyl-carrier protein] ((9Z)-n-C18:1) -> acyl carrier protein + 1-hexadecanoyl,2-(9Z)-octadecenoyl-sn-glycerol 3-phosphate in the chloroplast. 1-hexadecanoyl-sn-glycerol 3-phosphate O-acyltransferase ((9Z)-C18:1) (ACP substrate), encoded by CRv4_Au5.s13.g4608.t1 and CRv4_Au5.s2.g9504.t1.
- H2O + 1-hexadecanoyl,2-(9Z)-octadecenoyl-sn-glycerol 3-phosphate -> 1,2-Diacyl-sn-glycerol (1-hexadecanoyl,2-(9Z)-octadecenoyl, 16:0/18:1(9Z)) + Phosphate in the chloroplast. phosphatidate phosphatase (16:0/18:1(9Z)), chloroplast, encoded by CRv4_Au5.s5.g11963.t1 or CRv4_Au5.s5.g12146.t1.
- 1,2-Diacyl-sn-glycerol (1-hexadecanoyl,2-(9Z)-octadecenoyl, 16:0/18:1(9Z)) + ATP -> ADP + H+ + 1-hexadecanoyl,2-(9Z)-octadecenoyl-sn-glycerol 3-phosphate in the chloroplast. diacylglycerol kinase (16:0/18:1(9Z)), chloroplast, encoded by CRv4_Au5.s7.g13684.t1.
- 1-hexadecanoyl-sn-glycerol 3-phosphate + Palmitoyl-ACP (n-C16:0ACP) -> acyl carrier protein + 1,2-dihexadecanoyl-sn-glycerol 3-phosphate in the chloroplast. 1-hexadecanoyl-sn-glycerol 3-phosphate O-acyltransferase (n-C16:0) (ACP substrate) (EC 2.3.1.51), encoded by CRv4_Au5.s13.g4608.t1 and CRv4_Au5.s2.g9504.t1.
- H2O + 1,2-dihexadecanoyl-sn-glycerol 3-phosphate -> 1,2-Diacyl-sn-glycerol (dihexadecanoyl, n-C16:0) + Phosphate in the chloroplast. Phosphatidate phosphatase (n-C16:0) (EC 3.1.3.4), encoded by CRv4_Au5.s5.g11963.t1 or CRv4_Au5.s5.g12146.t1.
- 1,2-Diacyl-sn-glycerol (dihexadecanoyl, n-C16:0) + ATP -> ADP + H+ + 1,2-dihexadecanoyl-sn-glycerol 3-phosphate in the chloroplast. diacylglycerol kinase (n-C16:0) (EC 2.7.1.107), encoded by CRv4_Au5.s7.g13684.t1.
- 1,2-Diacyl-sn-glycerol (dihexadecanoyl, n-C16:0) + UDP-6-sulfoquinovose -> H+ + Sulfoquinovosyldiacylglycerol (dihexadecanoyl, n-C16:0) + UDP in the chloroplast. sulfolipid synthase (16:0/16:0), encoded by CRv4_Au5.s1.g1736.t1.
- Glycerol 3-phosphate + Octadecanoyl-ACP (n-C18:0ACP) -> 1-octadecanoyl-sn-glycerol 3-phosphate + acyl carrier protein in the chloroplast. glycerol-3-phosphate acyltransferase (C18:0) (EC 2.3.1.15), encoded by CRv4_Au5.s13.g4608.t1 and CRv4_Au5.s2.g9657.t1.
- 1-octadecanoyl-sn-glycerol 3-phosphate + cis-octadec-9-enoyl-[acyl-carrier protein] ((9Z)-n-C18:1) -> acyl carrier protein + 1-octadecanoyl,2-(9Z)-octadecenoyl-sn-glycerol 3-phosphate in the chloroplast. 1-octadecanoyl-sn-glycerol 3-phosphate O-acyltransferase ((9Z)-C18:1) (ACP substrate), encoded by CRv4_Au5.s13.g4608.t1 and CRv4_Au5.s2.g9504.t1.
- H2O + 1-octadecanoyl,2-(9Z)-octadecenoyl-sn-glycerol 3-phosphate -> 1,2-Diacyl-sn-glycerol (1-octadecanoyl,2-(9Z)-octadecenoyl, 18:0/18:1(9Z)) + Phosphate in the chloroplast. phosphatidate phosphatase (18:0/18:1(9Z)), chloroplast, encoded by CRv4_Au5.s5.g11963.t1 or CRv4_Au5.s5.g12146.t1.
- 1,2-Diacyl-sn-glycerol (1-octadecanoyl,2-(9Z)-octadecenoyl, 18:0/18:1(9Z)) + ATP -> ADP + H+ + 1-octadecanoyl,2-(9Z)-octadecenoyl-sn-glycerol 3-phosphate in the chloroplast. diacylglycerol kinase (18:0/18:1(9Z)), chloroplast, encoded by CRv4_Au5.s7.g13684.t1.
- Glycerol 3-phosphate + cis-octadec-9-enoyl-[acyl-carrier protein] ((9Z)-n-C18:1) -> 1-octadec-9-enoyl-sn-glycerol 3-phosphate + acyl carrier protein in the chloroplast. glycerol-3-phosphate acyltransferase ((9Z)-C18:1), encoded by CRv4_Au5.s13.g4608.t1 and CRv4_Au5.s2.g9657.t1.
- 1-octadec-9-enoyl-sn-glycerol 3-phosphate + Palmitoyl-ACP (n-C16:0ACP) -> acyl carrier protein + 1-(9Z)-octadecenoyl,2-hexadecanoyl-sn-glycerol 3-phosphate in the chloroplast. 1-octadec-9-enoyl-sn-glycerol 3-phosphateO-acyltransferase (n-C16:0) (ACP substrate), encoded by CRv4_Au5.s13.g4608.t1 and CRv4_Au5.s2.g9504.t1.
- H2O + 1-(9Z)-octadecenoyl,2-hexadecanoyl-sn-glycerol 3-phosphate -> 1,2-Diacyl-sn-glycerol (1-(9Z)-octadecenoyl,2-hexadecanoyl, 18:1(9Z)/16:0) + Phosphate in the chloroplast. phosphatidate phosphatase (18:1(9Z)/16:0), encoded by CRv4_Au5.s5.g11963.t1 or CRv4_Au5.s5.g12146.t1.
- 1,2-Diacyl-sn-glycerol (1-(9Z)-octadecenoyl,2-hexadecanoyl, 18:1(9Z)/16:0) + ATP -> ADP + H+ + 1-(9Z)-octadecenoyl,2-hexadecanoyl-sn-glycerol 3-phosphate in the chloroplast. diacylglycerol kinase (18:1(9Z)/16:0), encoded by CRv4_Au5.s7.g13684.t1.
- 1,2-Diacyl-sn-glycerol (1-(9Z)-octadecenoyl,2-hexadecanoyl, 18:1(9Z)/16:0) + UDP-galactose -> H+ + Monogalactosyldiacylglycerol (1-(9Z)-octadecenoyl,2-hexadecanoyl, 18:1(9Z)/16:0) + UDP in the chloroplast. monogalactosyldiacylglycerol synthase (18:1(9Z)/16:0), encoded by CRv4_Au5.s13.g4766.t1.
- Monogalactosyldiacylglycerol (1-(9Z)-octadecenoyl,2-hexadecanoyl, 18:1(9Z)/16:0) + UDP-galactose -> Digalactosyldiacylglycerol (1-(9Z)-octadecenoyl,2-hexadecanoyl, 18:1(9Z)/16:0) + H+ + UDP in the chloroplast. digalactosyldiacylglycerol synthase (18:1(9Z)/16:0), encoded by CRv4_Au5.s13.g4734.t1.
- Digalactosyldiacylglycerol (1-(9Z)-octadecenoyl,2-hexadecanoyl, 18:1(9Z)/16:0) + Oxidized ferredoxin + 4 Nicotinamide adenine dinucleotide phosphate - reduced + O2 -> Digalactosyldiacylglycerol (1-(9Z)-octadecenoyl,2-(7Z)-hexadecenoyl, 18:1(9Z)/16:1(7Z)) + Reduced ferredoxin + 2 H2O + 4 Nicotinamide adenine dinucleotide phosphate in the chloroplast. digalatcosyldiacylglycerol palmitate delta7-desaturase (18:1(9Z)/16:1(7Z)), encoded by (CRv4_Au5.s13.g4871.t1 and CRv4_Au5.s16.g6229.t1) or (CRv4_Au5.s13.g4871.t1 and CRv4_Au5.s17.g7064.t1) or (CRv4_Au5.s13.g4871.t1 and CRv4_Au5.s3.g10824.t1) or (CRv4_Au5.s13.g4871.t1 and CRv4_Au5.s6.g13523.t1) or (CRv4_Au5.s13.g4871.t1 and CRv4_Au5.s7.g14133.t1) or (CRv4_Au5.s9.g15418.t1 and CRv4_Au5.s16.g6229.t1) or (CRv4_Au5.s9.g15418.t1 and CRv4_Au5.s17.g7064.t1) or (CRv4_Au5.s9.g15418.t1 and CRv4_Au5.s3.g10824.t1) or (CRv4_Au5.s9.g15418.t1 and CRv4_Au5.s6.g13523.t1) or (CRv4_Au5.s9.g15418.t1 and CRv4_Au5.s7.g14133.t1).
- Digalactosyldiacylglycerol (1-(9Z)-octadecenoyl,2-(7Z)-hexadecenoyl, 18:1(9Z)/16:1(7Z)) + H2O -> D-Galactose + Monogalactosyldiacylglycerol (1-(9Z)-octadecenoyl,2-(7Z)-hexadecenoyl, 18:1(9Z)/16:1(7Z)) in the chloroplast. digalactosyl-diacylglycerol galactohydrolase (18:1(9Z)/16:1(7Z)), encoded by CRv4_Au5.s1.g1496.t1.
- Oxidized ferredoxin + Monogalactosyldiacylglycerol (1-(9Z)-octadecenoyl,2-(7Z)-hexadecenoyl, 18:1(9Z)/16:1(7Z)) + 4 Nicotinamide adenine dinucleotide phosphate - reduced + O2 -> Reduced ferredoxin + 2 H2O + Monogalactosyldiacylglycerol (1-(9Z)-octadecenoyl,2-(7Z,10Z)-hexadecadienoyl, 18:1(9Z)/16:2(7Z,10Z)) + 4 Nicotinamide adenine dinucleotide phosphate in the chloroplast. omega-6 desaturase (18:1(9Z)/16:2(7Z,10Z)) (MGDG), encoded by (CRv4_Au5.s13.g4871.t1 and CRv4_Au5.s16.g6229.t1) or (CRv4_Au5.s13.g4871.t1 and CRv4_Au5.s17.g7064.t1) or (CRv4_Au5.s13.g4871.t1 and CRv4_Au5.s3.g10824.t1) or (CRv4_Au5.s13.g4871.t1 and CRv4_Au5.s6.g13523.t1) or (CRv4_Au5.s13.g4871.t1 and CRv4_Au5.s7.g14133.t1).
- Oxidized ferredoxin + Monogalactosyldiacylglycerol (1-(9Z)-octadecenoyl,2-(7Z,10Z)-hexadecadienoyl, 18:1(9Z)/16:2(7Z,10Z)) + 4 Nicotinamide adenine dinucleotide phosphate - reduced + O2 -> Reduced ferredoxin + 2 H2O + Monogalactosyldiacylglycerol (1-(9Z)-octadecenoyl,2-(7Z,10Z,13Z)-hexadecatrienoyl, 18:1(9Z)/16:3(7Z,10Z,13Z)) + 4 Nicotinamide adenine dinucleotide phosphate in the chloroplast. omega-3 desaturase (18:1(9Z)/16:3(7Z,10Z,13Z)) (MGDG), encoded by (CRv4_Au5.s1.g1737.t1 and CRv4_Au5.s16.g6229.t1) or (CRv4_Au5.s1.g1737.t1 and CRv4_Au5.s17.g7064.t1) or (CRv4_Au5.s1.g1737.t1 and CRv4_Au5.s3.g10824.t1) or (CRv4_Au5.s1.g1737.t1 and CRv4_Au5.s6.g13523.t1) or (CRv4_Au5.s1.g1737.t1 and CRv4_Au5.s7.g14133.t1).
- Oxidized ferredoxin + Monogalactosyldiacylglycerol (1-(9Z)-octadecenoyl,2-(7Z,10Z,13Z)-hexadecatrienoyl, 18:1(9Z)/16:3(7Z,10Z,13Z)) + 4 Nicotinamide adenine dinucleotide phosphate - reduced + O2 -> Reduced ferredoxin + 2 H2O + Monogalactosyldiacylglycerol (1-(9Z)-octadecenoyl,2-(4Z,7Z,10Z,13Z)-hexadecatetraenoyl, 18:1(9Z)/16:4(4Z,7Z,10Z,13Z)) + 4 Nicotinamide adenine dinucleotide phosphate in the chloroplast. monogalatcosyldiacylglycerol 16-carbon delta4-desaturase (18:1(9Z)/16:4(4Z,7Z,10Z,13Z)), encoded by CRv4_Au5.s16.g6229.t1 or CRv4_Au5.s17.g7064.t1 or CRv4_Au5.s3.g10824.t1 or CRv4_Au5.s6.g13523.t1 or CRv4_Au5.s7.g14133.t1.
- Oxidized ferredoxin + Monogalactosyldiacylglycerol (1-(9Z)-octadecenoyl,2-(4Z,7Z,10Z,13Z)-hexadecatetraenoyl, 18:1(9Z)/16:4(4Z,7Z,10Z,13Z)) + 4 Nicotinamide adenine dinucleotide phosphate - reduced + O2 -> Reduced ferredoxin + 2 H2O + Monogalactosyldiacylglycerol (1-(9Z,12Z)-octadecadienoyl,2-(4Z,7Z,10Z,13Z)-hexadecatetraenoyl, 18:2(9Z,12Z)/16:4(4Z,7Z,10Z,13Z)) + 4 Nicotinamide adenine dinucleotide phosphate in the chloroplast. omega-6 desaturase (18:2(9Z,12Z)/16:4(4Z,7Z,10Z,13Z)), encoded by (CRv4_Au5.s13.g4871.t1 and CRv4_Au5.s16.g6229.t1) or (CRv4_Au5.s13.g4871.t1 and CRv4_Au5.s17.g7064.t1) or (CRv4_Au5.s13.g4871.t1 and CRv4_Au5.s3.g10824.t1) or (CRv4_Au5.s13.g4871.t1 and CRv4_Au5.s6.g13523.t1) or (CRv4_Au5.s13.g4871.t1 and CRv4_Au5.s7.g14133.t1).
- Oxidized ferredoxin + Monogalactosyldiacylglycerol (1-(9Z,12Z)-octadecadienoyl,2-(4Z,7Z,10Z,13Z)-hexadecatetraenoyl, 18:2(9Z,12Z)/16:4(4Z,7Z,10Z,13Z)) + 4 Nicotinamide adenine dinucleotide phosphate - reduced + O2 -> Reduced ferredoxin + 2 H2O + Monogalactosyldiacylglycerol (1-(9Z,12Z,15Z)-octadecatrienoyl,2-(4Z,7Z,10Z,13Z)-hexadecatetraenoyl, 18:3(9Z,12Z,15Z)/16:4(4Z,7Z,10Z,13Z)) + 4 Nicotinamide adenine dinucleotide phosphate in the chloroplast. omega-3 desaturase (18:3(9Z,12Z,15Z)/16:4(4Z,7Z,10Z,13Z)) (MGDG), encoded by (CRv4_Au5.s1.g1737.t1 and CRv4_Au5.s16.g6229.t1) or (CRv4_Au5.s1.g1737.t1 and CRv4_Au5.s17.g7064.t1) or (CRv4_Au5.s1.g1737.t1 and CRv4_Au5.s3.g10824.t1) or (CRv4_Au5.s1.g1737.t1 and CRv4_Au5.s6.g13523.t1) or (CRv4_Au5.s1.g1737.t1 and CRv4_Au5.s7.g14133.t1).
- Oxidized ferredoxin + Monogalactosyldiacylglycerol (1-(9Z)-octadecenoyl,2-(7Z,10Z,13Z)-hexadecatrienoyl, 18:1(9Z)/16:3(7Z,10Z,13Z)) + 4 Nicotinamide adenine dinucleotide phosphate - reduced + O2 -> Reduced ferredoxin + 2 H2O + Monogalactosyldiacylglycerol (1-(9Z,12Z)-octadecadienoyl,2-(7Z,10Z,13Z)-hexadecatrienoyl, 18:2(9Z,12Z)/16:3(7Z,10Z,13Z)) + 4 Nicotinamide adenine dinucleotide phosphate in the chloroplast. omega-6 desaturase (18:2(9Z,12Z)/16:3(7Z,10Z,13Z)) (MGDG), encoded by (CRv4_Au5.s13.g4871.t1 and CRv4_Au5.s16.g6229.t1) or (CRv4_Au5.s13.g4871.t1 and CRv4_Au5.s17.g7064.t1) or (CRv4_Au5.s13.g4871.t1 and CRv4_Au5.s3.g10824.t1) or (CRv4_Au5.s13.g4871.t1 and CRv4_Au5.s6.g13523.t1) or (CRv4_Au5.s13.g4871.t1 and CRv4_Au5.s7.g14133.t1).
- Oxidized ferredoxin + Monogalactosyldiacylglycerol (1-(9Z,12Z)-octadecadienoyl,2-(7Z,10Z,13Z)-hexadecatrienoyl, 18:2(9Z,12Z)/16:3(7Z,10Z,13Z)) + 4 Nicotinamide adenine dinucleotide phosphate - reduced + O2 -> Reduced ferredoxin + 2 H2O + Monogalactosyldiacylglycerol (1-(9Z,12Z)-octadecadienoyl,2-(4Z,7Z,10Z,13Z)-hexadecatetraenoyl, 18:2(9Z,12Z)/16:4(4Z,7Z,10Z,13Z)) + 4 Nicotinamide adenine dinucleotide phosphate in the chloroplast. monogalatcosyldiacylglycerol 16-carbon delta4-desaturase (18:2(9Z,12Z)/16:4(4Z,7Z,10Z,13Z)), encoded by CRv4_Au5.s16.g6229.t1 or CRv4_Au5.s17.g7064.t1 or CRv4_Au5.s3.g10824.t1 or CRv4_Au5.s6.g13523.t1 or CRv4_Au5.s7.g14133.t1.
- Oxidized ferredoxin + Monogalactosyldiacylglycerol (1-(9Z,12Z)-octadecadienoyl,2-(7Z,10Z,13Z)-hexadecatrienoyl, 18:2(9Z,12Z)/16:3(7Z,10Z,13Z)) + 4 Nicotinamide adenine dinucleotide phosphate - reduced + O2 -> Reduced ferredoxin + 2 H2O + Monogalactosyldiacylglycerol (1-(9Z,12Z,15Z)-octadecatrienoyl,2-(7Z,10Z,13Z)-hexadecatrienoyl, 18:3(9Z,12Z,15Z)/16:3(7Z,10Z,13Z)) + 4 Nicotinamide adenine dinucleotide phosphate in the chloroplast. omega-3 desaturase (18:3(9Z,12Z,15Z)/16:3(7Z,10Z,13Z)) (MGDG), encoded by (CRv4_Au5.s1.g1737.t1 and CRv4_Au5.s16.g6229.t1) or (CRv4_Au5.s1.g1737.t1 and CRv4_Au5.s17.g7064.t1) or (CRv4_Au5.s1.g1737.t1 and CRv4_Au5.s3.g10824.t1) or (CRv4_Au5.s1.g1737.t1 and CRv4_Au5.s6.g13523.t1) or (CRv4_Au5.s1.g1737.t1 and CRv4_Au5.s7.g14133.t1).
- Oxidized ferredoxin + Monogalactosyldiacylglycerol (1-(9Z,12Z,15Z)-octadecatrienoyl,2-(7Z,10Z,13Z)-hexadecatrienoyl, 18:3(9Z,12Z,15Z)/16:3(7Z,10Z,13Z)) + 4 Nicotinamide adenine dinucleotide phosphate - reduced + O2 -> Reduced ferredoxin + 2 H2O + Monogalactosyldiacylglycerol (1-(9Z,12Z,15Z)-octadecatrienoyl,2-(4Z,7Z,10Z,13Z)-hexadecatetraenoyl, 18:3(9Z,12Z,15Z)/16:4(4Z,7Z,10Z,13Z)) + 4 Nicotinamide adenine dinucleotide phosphate in the chloroplast. omega-3 desaturase (18:3(9Z,12Z,15Z)/16:4(4Z,7Z,10Z,13Z)) (MGDG), encoded by (CRv4_Au5.s1.g1737.t1 and CRv4_Au5.s16.g6229.t1) or (CRv4_Au5.s1.g1737.t1 and CRv4_Au5.s17.g7064.t1) or (CRv4_Au5.s1.g1737.t1 and CRv4_Au5.s3.g10824.t1) or (CRv4_Au5.s1.g1737.t1 and CRv4_Au5.s6.g13523.t1) or (CRv4_Au5.s1.g1737.t1 and CRv4_Au5.s7.g14133.t1).
- Oxidized ferredoxin + Monogalactosyldiacylglycerol (1-(9Z)-octadecenoyl,2-(7Z,10Z)-hexadecadienoyl, 18:1(9Z)/16:2(7Z,10Z)) + 4 Nicotinamide adenine dinucleotide phosphate - reduced + O2 -> Reduced ferredoxin + 2 H2O + Monogalactosyldiacylglycerol (1-(9Z,12Z)-octadecadienoyl,2-(7Z,10Z)-hexadecadienoyl, 18:2(9Z,12Z)/16:2(7Z,10Z)) + 4 Nicotinamide adenine dinucleotide phosphate in the chloroplast. omega-6 desaturase (18:2(9Z,12Z)/16:2(7Z,10Z)) (MGDG), encoded by (CRv4_Au5.s13.g4871.t1 and CRv4_Au5.s16.g6229.t1) or (CRv4_Au5.s13.g4871.t1 and CRv4_Au5.s17.g7064.t1) or (CRv4_Au5.s13.g4871.t1 and CRv4_Au5.s3.g10824.t1) or (CRv4_Au5.s13.g4871.t1 and CRv4_Au5.s6.g13523.t1) or (CRv4_Au5.s13.g4871.t1 and CRv4_Au5.s7.g14133.t1).
- Oxidized ferredoxin + Monogalactosyldiacylglycerol (1-(9Z,12Z)-octadecadienoyl,2-(7Z,10Z)-hexadecadienoyl, 18:2(9Z,12Z)/16:2(7Z,10Z)) + 4 Nicotinamide adenine dinucleotide phosphate - reduced + O2 -> Reduced ferredoxin + 2 H2O + Monogalactosyldiacylglycerol (1-(9Z,12Z)-octadecadienoyl,2-(4Z,7Z,10Z)-hexadecatrienoyl, 18:2(9Z,12Z)/16:3(4Z,7Z,10Z)) + 4 Nicotinamide adenine dinucleotide phosphate in the chloroplast. monogalatcosyldiacylglycerol 16-carbon delta4-desaturase (18:2(9Z,12Z)/16:3(4Z,7Z,10Z)), encoded by CRv4_Au5.s16.g6229.t1 or CRv4_Au5.s17.g7064.t1 or CRv4_Au5.s3.g10824.t1 or CRv4_Au5.s6.g13523.t1 or CRv4_Au5.s7.g14133.t1.
- Oxidized ferredoxin + Monogalactosyldiacylglycerol (1-(9Z,12Z)-octadecadienoyl,2-(4Z,7Z,10Z)-hexadecatrienoyl, 18:2(9Z,12Z)/16:3(4Z,7Z,10Z)) + 4 Nicotinamide adenine dinucleotide phosphate - reduced + O2 -> Reduced ferredoxin + 2 H2O + Monogalactosyldiacylglycerol (1-(9Z,12Z)-octadecadienoyl,2-(4Z,7Z,10Z,13Z)-hexadecatetraenoyl, 18:2(9Z,12Z)/16:4(4Z,7Z,10Z,13Z)) + 4 Nicotinamide adenine dinucleotide phosphate in the chloroplast. omega-3 desaturase (18:2(9Z,12Z)/16:4(4Z,7Z,10Z,13Z)), encoded by (CRv4_Au5.s1.g1737.t1 and CRv4_Au5.s16.g6229.t1) or (CRv4_Au5.s1.g1737.t1 and CRv4_Au5.s17.g7064.t1) or (CRv4_Au5.s1.g1737.t1 and CRv4_Au5.s3.g10824.t1) or (CRv4_Au5.s1.g1737.t1 and CRv4_Au5.s6.g13523.t1) or (CRv4_Au5.s1.g1737.t1 and CRv4_Au5.s7.g14133.t1).
- Oxidized ferredoxin + Monogalactosyldiacylglycerol (1-(9Z,12Z)-octadecadienoyl,2-(4Z,7Z,10Z)-hexadecatrienoyl, 18:2(9Z,12Z)/16:3(4Z,7Z,10Z)) + 4 Nicotinamide adenine dinucleotide phosphate - reduced + O2 -> Reduced ferredoxin + 2 H2O + Monogalactosyldiacylglycerol (1-(9Z,12Z,15Z)-octadecatrienoyl,2-(4Z,7Z,10Z)-hexadecatrienoyl, 18:3(9Z,12Z,15Z)/16:3(4Z,7Z,10Z)) + 4 Nicotinamide adenine dinucleotide phosphate in the chloroplast. omega-3 desaturase (18:3(9Z,12Z,15Z)/16:3(4Z,7Z,10Z)) (MGDG), encoded by (CRv4_Au5.s1.g1737.t1 and CRv4_Au5.s16.g6229.t1) or (CRv4_Au5.s1.g1737.t1 and CRv4_Au5.s17.g7064.t1) or (CRv4_Au5.s1.g1737.t1 and CRv4_Au5.s3.g10824.t1) or (CRv4_Au5.s1.g1737.t1 and CRv4_Au5.s6.g13523.t1) or (CRv4_Au5.s1.g1737.t1 and CRv4_Au5.s7.g14133.t1).
- Oxidized ferredoxin + Monogalactosyldiacylglycerol (1-(9Z,12Z,15Z)-octadecatrienoyl,2-(4Z,7Z,10Z)-hexadecatrienoyl, 18:3(9Z,12Z,15Z)/16:3(4Z,7Z,10Z)) + 4 Nicotinamide adenine dinucleotide phosphate - reduced + O2 -> Reduced ferredoxin + 2 H2O + Monogalactosyldiacylglycerol (1-(9Z,12Z,15Z)-octadecatrienoyl,2-(4Z,7Z,10Z,13Z)-hexadecatetraenoyl, 18:3(9Z,12Z,15Z)/16:4(4Z,7Z,10Z,13Z)) + 4 Nicotinamide adenine dinucleotide phosphate in the chloroplast. monogalatcosyldiacylglycerol 16-carbon delta4-desaturase (18:3(9Z,12Z,15Z)/16:4(4Z,7Z,10Z,13Z)), encoded by CRv4_Au5.s16.g6229.t1 or CRv4_Au5.s17.g7064.t1 or CRv4_Au5.s3.g10824.t1 or CRv4_Au5.s6.g13523.t1 or CRv4_Au5.s7.g14133.t1.
- Oxidized ferredoxin + Monogalactosyldiacylglycerol (1-(9Z,12Z)-octadecadienoyl,2-(7Z,10Z)-hexadecadienoyl, 18:2(9Z,12Z)/16:2(7Z,10Z)) + 4 Nicotinamide adenine dinucleotide phosphate - reduced + O2 -> Reduced ferredoxin + 2 H2O + Monogalactosyldiacylglycerol (1-(9Z,12Z)-octadecadienoyl,2-(7Z,10Z,13Z)-hexadecatrienoyl, 18:2(9Z,12Z)/16:3(7Z,10Z,13Z)) + 4 Nicotinamide adenine dinucleotide phosphate in the chloroplast. omega-3 desaturase (18:2(9Z,12Z)/16:3(7Z,10Z,13Z)) (MGDG), encoded by (CRv4_Au5.s1.g1737.t1 and CRv4_Au5.s16.g6229.t1) or (CRv4_Au5.s1.g1737.t1 and CRv4_Au5.s17.g7064.t1) or (CRv4_Au5.s1.g1737.t1 and CRv4_Au5.s3.g10824.t1) or (CRv4_Au5.s1.g1737.t1 and CRv4_Au5.s6.g13523.t1) or (CRv4_Au5.s1.g1737.t1 and CRv4_Au5.s7.g14133.t1).
- Oxidized ferredoxin + Monogalactosyldiacylglycerol (1-(9Z,12Z)-octadecadienoyl,2-(7Z,10Z)-hexadecadienoyl, 18:2(9Z,12Z)/16:2(7Z,10Z)) + 4 Nicotinamide adenine dinucleotide phosphate - reduced + O2 -> Reduced ferredoxin + 2 H2O + Monogalactosyldiacylglycerol (1-(9Z,12Z,15Z)-octadecatrienoyl,2-(7Z,10Z)-hexadecadienoyl, 18:3(9Z,12Z,15Z)/16:2(7Z,10Z)) + 4 Nicotinamide adenine dinucleotide phosphate in the chloroplast. omega-3 desaturase (18:3(9Z,12Z,15Z)/16:2(7Z,10Z)) (MGDG), encoded by (CRv4_Au5.s1.g1737.t1 and CRv4_Au5.s16.g6229.t1) or (CRv4_Au5.s1.g1737.t1 and CRv4_Au5.s17.g7064.t1) or (CRv4_Au5.s1.g1737.t1 and CRv4_Au5.s3.g10824.t1) or (CRv4_Au5.s1.g1737.t1 and CRv4_Au5.s6.g13523.t1) or (CRv4_Au5.s1.g1737.t1 and CRv4_Au5.s7.g14133.t1).
- Oxidized ferredoxin + Monogalactosyldiacylglycerol (1-(9Z,12Z,15Z)-octadecatrienoyl,2-(7Z,10Z)-hexadecadienoyl, 18:3(9Z,12Z,15Z)/16:2(7Z,10Z)) + 4 Nicotinamide adenine dinucleotide phosphate - reduced + O2 -> Reduced ferredoxin + 2 H2O + Monogalactosyldiacylglycerol (1-(9Z,12Z,15Z)-octadecatrienoyl,2-(4Z,7Z,10Z)-hexadecatrienoyl, 18:3(9Z,12Z,15Z)/16:3(4Z,7Z,10Z)) + 4 Nicotinamide adenine dinucleotide phosphate in the chloroplast. monogalatcosyldiacylglycerol 16-carbon delta4-desaturase (18:3(9Z,12Z,15Z)/16:3(4Z,7Z,10Z)), encoded by CRv4_Au5.s16.g6229.t1 or CRv4_Au5.s17.g7064.t1 or CRv4_Au5.s3.g10824.t1 or CRv4_Au5.s6.g13523.t1 or CRv4_Au5.s7.g14133.t1.
- Oxidized ferredoxin + Monogalactosyldiacylglycerol (1-(9Z,12Z,15Z)-octadecatrienoyl,2-(7Z,10Z)-hexadecadienoyl, 18:3(9Z,12Z,15Z)/16:2(7Z,10Z)) + 4 Nicotinamide adenine dinucleotide phosphate - reduced + O2 -> Reduced ferredoxin + 2 H2O + Monogalactosyldiacylglycerol (1-(9Z,12Z,15Z)-octadecatrienoyl,2-(7Z,10Z,13Z)-hexadecatrienoyl, 18:3(9Z,12Z,15Z)/16:3(7Z,10Z,13Z)) + 4 Nicotinamide adenine dinucleotide phosphate in the chloroplast. omega-3 desaturase (18:3(9Z,12Z,15Z)/16:3(7Z,10Z,13Z)) (MGDG), encoded by (CRv4_Au5.s1.g1737.t1 and CRv4_Au5.s16.g6229.t1) or (CRv4_Au5.s1.g1737.t1 and CRv4_Au5.s17.g7064.t1) or (CRv4_Au5.s1.g1737.t1 and CRv4_Au5.s3.g10824.t1) or (CRv4_Au5.s1.g1737.t1 and CRv4_Au5.s6.g13523.t1) or (CRv4_Au5.s1.g1737.t1 and CRv4_Au5.s7.g14133.t1).
- Oxidized ferredoxin + Monogalactosyldiacylglycerol (1-(9Z)-octadecenoyl,2-(7Z)-hexadecenoyl, 18:1(9Z)/16:1(7Z)) + 4 Nicotinamide adenine dinucleotide phosphate - reduced + O2 -> Reduced ferredoxin + 2 H2O + Monogalactosyldiacylglycerol (1-(9Z,12Z)-octadecadienoyl,2-(7Z)-hexadecenoyl, 18:2(9Z,12Z)/16:1(7Z)) + 4 Nicotinamide adenine dinucleotide phosphate in the chloroplast. omega-6 desaturase (18:2(9Z,12Z)/16:1(7Z)) (MGDG), encoded by (CRv4_Au5.s13.g4871.t1 and CRv4_Au5.s16.g6229.t1) or (CRv4_Au5.s13.g4871.t1 and CRv4_Au5.s17.g7064.t1) or (CRv4_Au5.s13.g4871.t1 and CRv4_Au5.s3.g10824.t1) or (CRv4_Au5.s13.g4871.t1 and CRv4_Au5.s6.g13523.t1) or (CRv4_Au5.s13.g4871.t1 and CRv4_Au5.s7.g14133.t1).
- Oxidized ferredoxin + Monogalactosyldiacylglycerol (1-(9Z,12Z)-octadecadienoyl,2-(7Z)-hexadecenoyl, 18:2(9Z,12Z)/16:1(7Z)) + 4 Nicotinamide adenine dinucleotide phosphate - reduced + O2 -> Reduced ferredoxin + 2 H2O + Monogalactosyldiacylglycerol (1-(9Z,12Z)-octadecadienoyl,2-(7Z,10Z)-hexadecadienoyl, 18:2(9Z,12Z)/16:2(7Z,10Z)) + 4 Nicotinamide adenine dinucleotide phosphate in the chloroplast. omega-6 desaturase (18:2(9Z,12Z)/16:2(7Z,10Z)) (MGDG), encoded by (CRv4_Au5.s13.g4871.t1 and CRv4_Au5.s16.g6229.t1) or (CRv4_Au5.s13.g4871.t1 and CRv4_Au5.s17.g7064.t1) or (CRv4_Au5.s13.g4871.t1 and CRv4_Au5.s3.g10824.t1) or (CRv4_Au5.s13.g4871.t1 and CRv4_Au5.s6.g13523.t1) or (CRv4_Au5.s13.g4871.t1 and CRv4_Au5.s7.g14133.t1).
- Digalactosyldiacylglycerol (1-(9Z)-octadecenoyl,2-(7Z)-hexadecenoyl, 18:1(9Z)/16:1(7Z)) + Oxidized ferredoxin + 4 Nicotinamide adenine dinucleotide phosphate - reduced + O2 -> Digalactosyldiacylglycerol (1-(9Z)-octadecenoyl,2-(7Z,10Z)-hexadecadienoyl, 18:1(9Z)/16:2(7Z,10Z)) + Reduced ferredoxin + 2 H2O + 4 Nicotinamide adenine dinucleotide phosphate in the chloroplast. omega-6 desaturase (18:1(9Z)/16:2(7Z,10Z)) (DGDG), encoded by (CRv4_Au5.s13.g4871.t1 and CRv4_Au5.s16.g6229.t1) or (CRv4_Au5.s13.g4871.t1 and CRv4_Au5.s17.g7064.t1) or (CRv4_Au5.s13.g4871.t1 and CRv4_Au5.s3.g10824.t1) or (CRv4_Au5.s13.g4871.t1 and CRv4_Au5.s6.g13523.t1) or (CRv4_Au5.s13.g4871.t1 and CRv4_Au5.s7.g14133.t1).
- Digalactosyldiacylglycerol (1-(9Z)-octadecenoyl,2-(7Z,10Z)-hexadecadienoyl, 18:1(9Z)/16:2(7Z,10Z)) + Oxidized ferredoxin + 4 Nicotinamide adenine dinucleotide phosphate - reduced + O2 -> Digalactosyldiacylglycerol (1-(9Z)-octadecenoyl,2-(4Z,7Z,10Z)-hexadecatrienoyl, 18:1(9Z)/16:3(4Z,7Z,10Z)) + Reduced ferredoxin + 2 H2O + 4 Nicotinamide adenine dinucleotide phosphate in the chloroplast. digalatcosyldiacylglycerol 16-carbon delta4-desaturase (18:1(9Z)/16:3(4Z,7Z,10Z)), encoded by CRv4_Au5.s16.g6229.t1 or CRv4_Au5.s17.g7064.t1 or CRv4_Au5.s3.g10824.t1 or CRv4_Au5.s6.g13523.t1 or CRv4_Au5.s7.g14133.t1.
- Digalactosyldiacylglycerol (1-(9Z)-octadecenoyl,2-(4Z,7Z,10Z)-hexadecatrienoyl, 18:1(9Z)/16:3(4Z,7Z,10Z)) + Oxidized ferredoxin + 4 Nicotinamide adenine dinucleotide phosphate - reduced + O2 -> Digalactosyldiacylglycerol (1-(9Z,12Z)-octadecadienoyl,2-(4Z,7Z,10Z)-hexadecatrienoyl, 18:2(9Z,12Z)/16:3(4Z,7Z,10Z)) + Reduced ferredoxin + 2 H2O + 4 Nicotinamide adenine dinucleotide phosphate in the chloroplast. omega-6 desaturase (18:2(9Z,12Z)/16:3(4Z,7Z,10Z)), encoded by (CRv4_Au5.s13.g4871.t1 and CRv4_Au5.s16.g6229.t1) or (CRv4_Au5.s13.g4871.t1 and CRv4_Au5.s17.g7064.t1) or (CRv4_Au5.s13.g4871.t1 and CRv4_Au5.s3.g10824.t1) or (CRv4_Au5.s13.g4871.t1 and CRv4_Au5.s6.g13523.t1) or (CRv4_Au5.s13.g4871.t1 and CRv4_Au5.s7.g14133.t1).
- Digalactosyldiacylglycerol (1-(9Z,12Z)-octadecadienoyl,2-(4Z,7Z,10Z)-hexadecatrienoyl, 18:2(9Z,12Z)/16:3(4Z,7Z,10Z)) + H2O -> D-Galactose + Monogalactosyldiacylglycerol (1-(9Z,12Z)-octadecadienoyl,2-(4Z,7Z,10Z)-hexadecatrienoyl, 18:2(9Z,12Z)/16:3(4Z,7Z,10Z)) in the chloroplast. digalactosyl-diacylglycerol galactohydrolase (18:2(9Z,12Z)/16:3(4Z,7Z,10Z)), encoded by CRv4_Au5.s1.g1496.t1.
- Digalactosyldiacylglycerol (1-(9Z,12Z)-octadecadienoyl,2-(4Z,7Z,10Z)-hexadecatrienoyl, 18:2(9Z,12Z)/16:3(4Z,7Z,10Z)) + Oxidized ferredoxin + 4 Nicotinamide adenine dinucleotide phosphate - reduced + O2 -> Digalactosyldiacylglycerol (1-(9Z,12Z,15Z)-octadecatrienoyl,2-(4Z,7Z,10Z)-hexadecatrienoyl, 18:3(9Z,12Z,15Z)/16:3(4Z,7Z,10Z)) + Reduced ferredoxin + 2 H2O + 4 Nicotinamide adenine dinucleotide phosphate in the chloroplast. omega-3 desaturase (18:3(9Z,12Z,15Z)/16:3(4Z,7Z,10Z)) (DGDG), encoded by (CRv4_Au5.s1.g1737.t1 and CRv4_Au5.s16.g6229.t1) or (CRv4_Au5.s1.g1737.t1 and CRv4_Au5.s17.g7064.t1) or (CRv4_Au5.s1.g1737.t1 and CRv4_Au5.s3.g10824.t1) or (CRv4_Au5.s1.g1737.t1 and CRv4_Au5.s6.g13523.t1) or (CRv4_Au5.s1.g1737.t1 and CRv4_Au5.s7.g14133.t1).
- Digalactosyldiacylglycerol (1-(9Z,12Z,15Z)-octadecatrienoyl,2-(4Z,7Z,10Z)-hexadecatrienoyl, 18:3(9Z,12Z,15Z)/16:3(4Z,7Z,10Z)) + Oxidized ferredoxin + 4 Nicotinamide adenine dinucleotide phosphate - reduced + O2 -> Digalactosyldiacylglycerol (1-(9Z,12Z,15Z)-octadecatrienoyl,2-(4Z,7Z,10Z,13Z)-hexadecatetraenoyl, 18:3(9Z,12Z,15Z)/16:4(4Z,7Z,10Z,13Z)) + Reduced ferredoxin + 2 H2O + 4 Nicotinamide adenine dinucleotide phosphate in the chloroplast. digalatcosyldiacylglycerol 16-carbon delta4-desaturase (18:3(9Z,12Z,15Z)/16:4(4Z,7Z,10Z,13Z)), encoded by CRv4_Au5.s16.g6229.t1 or CRv4_Au5.s17.g7064.t1 or CRv4_Au5.s3.g10824.t1 or CRv4_Au5.s6.g13523.t1 or CRv4_Au5.s7.g14133.t1.
- Digalactosyldiacylglycerol (1-(9Z,12Z,15Z)-octadecatrienoyl,2-(4Z,7Z,10Z,13Z)-hexadecatetraenoyl, 18:3(9Z,12Z,15Z)/16:4(4Z,7Z,10Z,13Z)) + H2O -> D-Galactose + Monogalactosyldiacylglycerol (1-(9Z,12Z,15Z)-octadecatrienoyl,2-(4Z,7Z,10Z,13Z)-hexadecatetraenoyl, 18:3(9Z,12Z,15Z)/16:4(4Z,7Z,10Z,13Z)) in the chloroplast. digalactosyl-diacylglycerol galactohydrolase (18:3(9Z,12Z,15Z)/16:4(4Z,7Z,10Z,13Z)), encoded by CRv4_Au5.s1.g1496.t1.
- Digalactosyldiacylglycerol (1-(9Z,12Z,15Z)-octadecatrienoyl,2-(4Z,7Z,10Z)-hexadecatrienoyl, 18:3(9Z,12Z,15Z)/16:3(4Z,7Z,10Z)) + H2O -> D-Galactose + Monogalactosyldiacylglycerol (1-(9Z,12Z,15Z)-octadecatrienoyl,2-(4Z,7Z,10Z)-hexadecatrienoyl, 18:3(9Z,12Z,15Z)/16:3(4Z,7Z,10Z)) in the chloroplast. digalactosyl-diacylglycerol galactohydrolase (18:3(9Z,12Z,15Z)/16:3(4Z,7Z,10Z)), encoded by CRv4_Au5.s1.g1496.t1.
- Digalactosyldiacylglycerol (1-(9Z)-octadecenoyl,2-(7Z,10Z)-hexadecadienoyl, 18:1(9Z)/16:2(7Z,10Z)) + H2O -> D-Galactose + Monogalactosyldiacylglycerol (1-(9Z)-octadecenoyl,2-(7Z,10Z)-hexadecadienoyl, 18:1(9Z)/16:2(7Z,10Z)) in the chloroplast. digalactosyl-diacylglycerol galactohydrolase (18:1(9Z)/16:2(7Z,10Z)), encoded by CRv4_Au5.s1.g1496.t1.
- Digalactosyldiacylglycerol (1-(9Z)-octadecenoyl,2-(7Z,10Z)-hexadecadienoyl, 18:1(9Z)/16:2(7Z,10Z)) + Oxidized ferredoxin + 4 Nicotinamide adenine dinucleotide phosphate - reduced + O2 -> Digalactosyldiacylglycerol (1-(9Z)-octadecenoyl,2-(7Z,10Z,13Z)-hexadecatrienoyl, 18:1(9Z)/16:3(7Z,10Z,13Z)) + Reduced ferredoxin + 2 H2O + 4 Nicotinamide adenine dinucleotide phosphate in the chloroplast. omega-3 desaturase (18:1(9Z)/16:3(7Z,10Z,13Z)) (DGDG), encoded by (CRv4_Au5.s1.g1737.t1 and CRv4_Au5.s16.g6229.t1) or (CRv4_Au5.s1.g1737.t1 and CRv4_Au5.s17.g7064.t1) or (CRv4_Au5.s1.g1737.t1 and CRv4_Au5.s3.g10824.t1) or (CRv4_Au5.s1.g1737.t1 and CRv4_Au5.s6.g13523.t1) or (CRv4_Au5.s1.g1737.t1 and CRv4_Au5.s7.g14133.t1).
- Digalactosyldiacylglycerol (1-(9Z)-octadecenoyl,2-(7Z,10Z,13Z)-hexadecatrienoyl, 18:1(9Z)/16:3(7Z,10Z,13Z)) + H2O -> D-Galactose + Monogalactosyldiacylglycerol (1-(9Z)-octadecenoyl,2-(7Z,10Z,13Z)-hexadecatrienoyl, 18:1(9Z)/16:3(7Z,10Z,13Z)) in the chloroplast. digalactosyl-diacylglycerol galactohydrolase (18:1(9Z)/16:3(7Z,10Z,13Z)), encoded by CRv4_Au5.s1.g1496.t1.
- Digalactosyldiacylglycerol (1-(9Z)-octadecenoyl,2-(7Z,10Z,13Z)-hexadecatrienoyl, 18:1(9Z)/16:3(7Z,10Z,13Z)) + Oxidized ferredoxin + 4 Nicotinamide adenine dinucleotide phosphate - reduced + O2 -> Digalactosyldiacylglycerol (1-(9Z,12Z)-octadecadienoyl,2-(7Z,10Z,13Z)-hexadecatrienoyl, 18:2(9Z,12Z)/16:3(7Z,10Z,13Z)) + Reduced ferredoxin + 2 H2O + 4 Nicotinamide adenine dinucleotide phosphate in the chloroplast. omega-6 desaturase (18:2(9Z,12Z)/16:3(7Z,10Z,13Z)) (DGDG), encoded by (CRv4_Au5.s13.g4871.t1 and CRv4_Au5.s16.g6229.t1) or (CRv4_Au5.s13.g4871.t1 and CRv4_Au5.s17.g7064.t1) or (CRv4_Au5.s13.g4871.t1 and CRv4_Au5.s3.g10824.t1) or (CRv4_Au5.s13.g4871.t1 and CRv4_Au5.s6.g13523.t1) or (CRv4_Au5.s13.g4871.t1 and CRv4_Au5.s7.g14133.t1).
- Digalactosyldiacylglycerol (1-(9Z,12Z)-octadecadienoyl,2-(7Z,10Z,13Z)-hexadecatrienoyl, 18:2(9Z,12Z)/16:3(7Z,10Z,13Z)) + H2O -> D-Galactose + Monogalactosyldiacylglycerol (1-(9Z,12Z)-octadecadienoyl,2-(7Z,10Z,13Z)-hexadecatrienoyl, 18:2(9Z,12Z)/16:3(7Z,10Z,13Z)) in the chloroplast. digalactosyl-diacylglycerol galactohydrolase (18:2(9Z,12Z)/16:3(7Z,10Z,13Z)), encoded by CRv4_Au5.s1.g1496.t1.
- Digalactosyldiacylglycerol (1-(9Z,12Z)-octadecadienoyl,2-(7Z,10Z,13Z)-hexadecatrienoyl, 18:2(9Z,12Z)/16:3(7Z,10Z,13Z)) + Oxidized ferredoxin + 4 Nicotinamide adenine dinucleotide phosphate - reduced + O2 -> Digalactosyldiacylglycerol (1-(9Z,12Z,15Z)-octadecatrienoyl,2-(7Z,10Z,13Z)-hexadecatrienoyl, 18:3(9Z,12Z,15Z)/16:3(7Z,10Z,13Z)) + Reduced ferredoxin + 2 H2O + 4 Nicotinamide adenine dinucleotide phosphate in the chloroplast. omega-3 desaturase (18:3(9Z,12Z,15Z)/16:3(7Z,10Z,13Z)) (DGDG), encoded by (CRv4_Au5.s1.g1737.t1 and CRv4_Au5.s16.g6229.t1) or (CRv4_Au5.s1.g1737.t1 and CRv4_Au5.s17.g7064.t1) or (CRv4_Au5.s1.g1737.t1 and CRv4_Au5.s3.g10824.t1) or (CRv4_Au5.s1.g1737.t1 and CRv4_Au5.s6.g13523.t1) or (CRv4_Au5.s1.g1737.t1 and CRv4_Au5.s7.g14133.t1).
- Digalactosyldiacylglycerol (1-(9Z,12Z,15Z)-octadecatrienoyl,2-(7Z,10Z,13Z)-hexadecatrienoyl, 18:3(9Z,12Z,15Z)/16:3(7Z,10Z,13Z)) + H2O -> D-Galactose + Monogalactosyldiacylglycerol (1-(9Z,12Z,15Z)-octadecatrienoyl,2-(7Z,10Z,13Z)-hexadecatrienoyl, 18:3(9Z,12Z,15Z)/16:3(7Z,10Z,13Z)) in the chloroplast. digalactosyl-diacylglycerol galactohydrolase (18:3(9Z,12Z,15Z)/16:3(7Z,10Z,13Z)), encoded by CRv4_Au5.s1.g1496.t1.
- Digalactosyldiacylglycerol (1-(9Z,12Z,15Z)-octadecatrienoyl,2-(7Z,10Z,13Z)-hexadecatrienoyl, 18:3(9Z,12Z,15Z)/16:3(7Z,10Z,13Z)) + Oxidized ferredoxin + 4 Nicotinamide adenine dinucleotide phosphate - reduced + O2 -> Digalactosyldiacylglycerol (1-(9Z,12Z,15Z)-octadecatrienoyl,2-(4Z,7Z,10Z,13Z)-hexadecatetraenoyl, 18:3(9Z,12Z,15Z)/16:4(4Z,7Z,10Z,13Z)) + Reduced ferredoxin + 2 H2O + 4 Nicotinamide adenine dinucleotide phosphate in the chloroplast. omega-3 desaturase (18:3(9Z,12Z,15Z)/16:4(4Z,7Z,10Z,13Z)) (DGDG), encoded by (CRv4_Au5.s1.g1737.t1 and CRv4_Au5.s16.g6229.t1) or (CRv4_Au5.s1.g1737.t1 and CRv4_Au5.s17.g7064.t1) or (CRv4_Au5.s1.g1737.t1 and CRv4_Au5.s3.g10824.t1) or (CRv4_Au5.s1.g1737.t1 and CRv4_Au5.s6.g13523.t1) or (CRv4_Au5.s1.g1737.t1 and CRv4_Au5.s7.g14133.t1).
- Digalactosyldiacylglycerol (1-(9Z)-octadecenoyl,2-(7Z,10Z)-hexadecadienoyl, 18:1(9Z)/16:2(7Z,10Z)) + Oxidized ferredoxin + 4 Nicotinamide adenine dinucleotide phosphate - reduced + O2 -> Digalactosyldiacylglycerol (1-(9Z,12Z)-octadecadienoyl,2-(7Z,10Z)-hexadecadienoyl, 18:2(9Z,12Z)/16:2(7Z,10Z)) + Reduced ferredoxin + 2 H2O + 4 Nicotinamide adenine dinucleotide phosphate in the chloroplast. omega-6 desaturase (18:2(9Z,12Z)/16:2(7Z,10Z)) (DGDG), encoded by (CRv4_Au5.s13.g4871.t1 and CRv4_Au5.s16.g6229.t1) or (CRv4_Au5.s13.g4871.t1 and CRv4_Au5.s17.g7064.t1) or (CRv4_Au5.s13.g4871.t1 and CRv4_Au5.s3.g10824.t1) or (CRv4_Au5.s13.g4871.t1 and CRv4_Au5.s6.g13523.t1) or (CRv4_Au5.s13.g4871.t1 and CRv4_Au5.s7.g14133.t1).
- Digalactosyldiacylglycerol (1-(9Z,12Z)-octadecadienoyl,2-(7Z,10Z)-hexadecadienoyl, 18:2(9Z,12Z)/16:2(7Z,10Z)) + Oxidized ferredoxin + 4 Nicotinamide adenine dinucleotide phosphate - reduced + O2 -> Digalactosyldiacylglycerol (1-(9Z,12Z)-octadecadienoyl,2-(4Z,7Z,10Z)-hexadecatrienoyl, 18:2(9Z,12Z)/16:3(4Z,7Z,10Z)) + Reduced ferredoxin + 2 H2O + 4 Nicotinamide adenine dinucleotide phosphate in the chloroplast. digalatcosyldiacylglycerol 16-carbon delta4-desaturase (18:2(9Z,12Z)/16:3(4Z,7Z,10Z)), encoded by CRv4_Au5.s16.g6229.t1 or CRv4_Au5.s17.g7064.t1 or CRv4_Au5.s3.g10824.t1 or CRv4_Au5.s6.g13523.t1 or CRv4_Au5.s7.g14133.t1.
- Digalactosyldiacylglycerol (1-(9Z,12Z)-octadecadienoyl,2-(7Z,10Z)-hexadecadienoyl, 18:2(9Z,12Z)/16:2(7Z,10Z)) + H2O -> D-Galactose + Monogalactosyldiacylglycerol (1-(9Z,12Z)-octadecadienoyl,2-(7Z,10Z)-hexadecadienoyl, 18:2(9Z,12Z)/16:2(7Z,10Z)) in the chloroplast. digalactosyl-diacylglycerol galactohydrolase (18:2(9Z,12Z)/16:2(7Z,10)), encoded by CRv4_Au5.s1.g1496.t1.
- Digalactosyldiacylglycerol (1-(9Z,12Z)-octadecadienoyl,2-(7Z,10Z)-hexadecadienoyl, 18:2(9Z,12Z)/16:2(7Z,10Z)) + Oxidized ferredoxin + 4 Nicotinamide adenine dinucleotide phosphate - reduced + O2 -> Digalactosyldiacylglycerol (1-(9Z,12Z)-octadecadienoyl,2-(7Z,10Z,13Z)-hexadecatrienoyl, 18:2(9Z,12Z)/16:3(7Z,10Z,13Z)) + Reduced ferredoxin + 2 H2O + 4 Nicotinamide adenine dinucleotide phosphate in the chloroplast. omega-3 desaturase (18:2(9Z,12Z)/16:3(7Z,10Z,13Z)) (DGDG), encoded by (CRv4_Au5.s1.g1737.t1 and CRv4_Au5.s16.g6229.t1) or (CRv4_Au5.s1.g1737.t1 and CRv4_Au5.s17.g7064.t1) or (CRv4_Au5.s1.g1737.t1 and CRv4_Au5.s3.g10824.t1) or (CRv4_Au5.s1.g1737.t1 and CRv4_Au5.s6.g13523.t1) or (CRv4_Au5.s1.g1737.t1 and CRv4_Au5.s7.g14133.t1).
- Digalactosyldiacylglycerol (1-(9Z,12Z)-octadecadienoyl,2-(7Z,10Z)-hexadecadienoyl, 18:2(9Z,12Z)/16:2(7Z,10Z)) + Oxidized ferredoxin + 4 Nicotinamide adenine dinucleotide phosphate - reduced + O2 -> Digalactosyldiacylglycerol (1-(9Z,12Z,15Z)-octadecatrienoyl,2-(7Z,10Z)-hexadecadienoyl, 18:3(9Z,12Z,15Z)/16:2(7Z,10Z)) + Reduced ferredoxin + 2 H2O + 4 Nicotinamide adenine dinucleotide phosphate in the chloroplast. omega-3 desaturase (18:3(9Z,12Z,15Z)/16:2(7Z,10Z)) (DGDG), encoded by (CRv4_Au5.s1.g1737.t1 and CRv4_Au5.s16.g6229.t1) or (CRv4_Au5.s1.g1737.t1 and CRv4_Au5.s17.g7064.t1) or (CRv4_Au5.s1.g1737.t1 and CRv4_Au5.s3.g10824.t1) or (CRv4_Au5.s1.g1737.t1 and CRv4_Au5.s6.g13523.t1) or (CRv4_Au5.s1.g1737.t1 and CRv4_Au5.s7.g14133.t1).
- Digalactosyldiacylglycerol (1-(9Z,12Z,15Z)-octadecatrienoyl,2-(7Z,10Z)-hexadecadienoyl, 18:3(9Z,12Z,15Z)/16:2(7Z,10Z)) + Oxidized ferredoxin + 4 Nicotinamide adenine dinucleotide phosphate - reduced + O2 -> Digalactosyldiacylglycerol (1-(9Z,12Z,15Z)-octadecatrienoyl,2-(4Z,7Z,10Z)-hexadecatrienoyl, 18:3(9Z,12Z,15Z)/16:3(4Z,7Z,10Z)) + Reduced ferredoxin + 2 H2O + 4 Nicotinamide adenine dinucleotide phosphate in the chloroplast. digalatcosyldiacylglycerol 16-carbon delta4-desaturase (18:3(9Z,12Z,15Z)/16:3(4Z,7Z,10Z)), encoded by CRv4_Au5.s16.g6229.t1 or CRv4_Au5.s17.g7064.t1 or CRv4_Au5.s3.g10824.t1 or CRv4_Au5.s6.g13523.t1 or CRv4_Au5.s7.g14133.t1.
- Digalactosyldiacylglycerol (1-(9Z,12Z,15Z)-octadecatrienoyl,2-(7Z,10Z)-hexadecadienoyl, 18:3(9Z,12Z,15Z)/16:2(7Z,10Z)) + H2O -> D-Galactose + Monogalactosyldiacylglycerol (1-(9Z,12Z,15Z)-octadecatrienoyl,2-(7Z,10Z)-hexadecadienoyl, 18:3(9Z,12Z,15Z)/16:2(7Z,10Z)) in the chloroplast. digalactosyl-diacylglycerol galactohydrolase (18:3(9Z,12Z,15Z)/16:2(7Z,10)), encoded by CRv4_Au5.s1.g1496.t1.
- Digalactosyldiacylglycerol (1-(9Z,12Z,15Z)-octadecatrienoyl,2-(7Z,10Z)-hexadecadienoyl, 18:3(9Z,12Z,15Z)/16:2(7Z,10Z)) + Oxidized ferredoxin + 4 Nicotinamide adenine dinucleotide phosphate - reduced + O2 -> Digalactosyldiacylglycerol (1-(9Z,12Z,15Z)-octadecatrienoyl,2-(7Z,10Z,13Z)-hexadecatrienoyl, 18:3(9Z,12Z,15Z)/16:3(7Z,10Z,13Z)) + Reduced ferredoxin + 2 H2O + 4 Nicotinamide adenine dinucleotide phosphate in the chloroplast. omega-3 desaturase (18:3(9Z,12Z,15Z)/16:3(7Z,10Z,13Z)) (DGDG), encoded by (CRv4_Au5.s1.g1737.t1 and CRv4_Au5.s16.g6229.t1) or (CRv4_Au5.s1.g1737.t1 and CRv4_Au5.s17.g7064.t1) or (CRv4_Au5.s1.g1737.t1 and CRv4_Au5.s3.g10824.t1) or (CRv4_Au5.s1.g1737.t1 and CRv4_Au5.s6.g13523.t1) or (CRv4_Au5.s1.g1737.t1 and CRv4_Au5.s7.g14133.t1).
- Digalactosyldiacylglycerol (1-(9Z)-octadecenoyl,2-(7Z)-hexadecenoyl, 18:1(9Z)/16:1(7Z)) + Oxidized ferredoxin + 4 Nicotinamide adenine dinucleotide phosphate - reduced + O2 -> Digalactosyldiacylglycerol (1-(9Z,12Z)-octadecadienoyl,2-(7Z)-hexadecenoyl, 18:2(9Z,12Z)/16:1(7Z)) + Reduced ferredoxin + 2 H2O + 4 Nicotinamide adenine dinucleotide phosphate in the chloroplast. omega-6 desaturase (18:2(9Z,12Z)/16:1(7Z)) (DGDG), encoded by (CRv4_Au5.s13.g4871.t1 and CRv4_Au5.s16.g6229.t1) or (CRv4_Au5.s13.g4871.t1 and CRv4_Au5.s17.g7064.t1) or (CRv4_Au5.s13.g4871.t1 and CRv4_Au5.s3.g10824.t1) or (CRv4_Au5.s13.g4871.t1 and CRv4_Au5.s6.g13523.t1) or (CRv4_Au5.s13.g4871.t1 and CRv4_Au5.s7.g14133.t1).